Exchange and demand reactions in Campylobacter concisus
Subsystem of 199.901 (emmamglass/Bacterial_Pathogens_GENRE_Database), a genome-scale metabolic model of Campylobacter concisus. It holds 43 reactions.

Boundary reactions, extracellular, both ways: Mn2+; Sulfite; Phosphatidylethanolamine; L-Histidine; Co3+; 4MOP; Mg; CoproporphyrinogenIII; Dethiobiotin; FMN; Na+; K+; Ca2+; TPP; Cl-; FAD; H+; Phosphate; mql7; L-Alanine; L-Arginine; L-Asparagine; L-Aspartate; L-Cysteine; L-Glutamine; L-Glutamate; Glycine; L-Isoleucine; L-Leucine; L-Lysine; L-Methionine; L-Phenylalanine; L-Proline; L-Serine; L-Threonine; L-Tryptophan; L-Tyrosine; L-Valine; D-Glucose; Co2+; Fe2+; Histidine.

Boundary reactions, cytosol, leaves the system: Biomass.